2-Oxocarboxylic acid metabolism - Spiribacter salinus
KEGG pathway ssal01210
Organism: Spiribacter salinus (Prokaryotes > Bacteria > other Gammaproteobacteria > Spiribacter)
The steps and any description are KEGG's general ones. This genome's genes are matched to them by orthology.
Class: Pathway map

2-Oxocarboxylic acids, also called 2-oxo acids and alpha-keto acids, are the most elementary set of metabolites that includes pyruvate (2-oxopropanoate), 2-oxobutanoate, oxaloacetate (2-oxosuccinate) and 2-oxoglutarate. This diagram illustrates the architecture of chain extension and modification reaction modules for 2-oxocarboxylic acids. The chain extension module RM001 is a tricarboxylic pathway where acetyl-CoA derived carbon is used to extend the chain length by one. The chain modification modules RM002 (including RM032) and RM033, together with a reductive amination step (RC00006 or RC00036), generate basic and branched-chain amino acids, respectively. The modification module RM030 is used in the biosynthesis of glucosinolates, a class of plant secondary metabolites, for conversion to oxime followed by addition of thio-glucose moiety. Furthermore, the chain extension from 2-oxoadipate to 2-oxosuberate is followed by coenzyme B biosynthesis in methonogenic archaea.

Valine/isoleucine biosynthesis, pyruvate => valine / 2-oxobutanoate => isoleucine (module M00019, complete in this genome)
Step 1: Pyruvate => (S)-2-Acetolactate. (S)-2-Acetolactate + CO2 <=> 2 Pyruvate (R00226, EC 2.2.1.6). Catalysed by acetolactate synthase I/II/III large subunit: SPISAL_06330; acetolactate synthase I/III small subunit: SPISAL_02585.
Step 2: (S)-2-Acetolactate <=> 3-Hydroxy-3-methyl-2-oxobutanoic acid (R05071, EC 1.1.1.86). Catalysed by ketol-acid reductoisomerase: SPISAL_02590.
Step 3: 3-Hydroxy-3-methyl-2-oxobutanoic acid => (R)-2,3-Dihydroxy-3-methylbutanoate. (R)-2,3-Dihydroxy-3-methylbutanoate + NADP+ <=> 3-Hydroxy-3-methyl-2-oxobutanoic acid + NADPH + H+ (R04440, EC 1.1.1.86). Catalysed by ketol-acid reductoisomerase: SPISAL_02590.
- Alternative to steps 2-3: (S)-2-Acetolactate => (R)-2,3-Dihydroxy-3-methylbutanoate. (R)-2,3-Dihydroxy-3-methylbutanoate + NADP+ <=> (S)-2-Acetolactate + NADPH + H+ (R04439, EC 1.1.1.86). Catalysed by ketol-acid reductoisomerase: SPISAL_02590.
Step 4: (R)-2,3-Dihydroxy-3-methylbutanoate => 3-Methyl-2-oxobutanoic acid. (R)-2,3-Dihydroxy-3-methylbutanoate <=> 3-Methyl-2-oxobutanoic acid + H2O (R04441, EC 4.2.1.9). Catalysed by dihydroxy-acid dehydratase: SPISAL_01570.
Step 5: 3-Methyl-2-oxobutanoic acid <=> L-Valine. L-Valine + 2-Oxoglutarate <=> 3-Methyl-2-oxobutanoic acid + L-Glutamate (R01214, EC 2.6.1.42). Catalysed by branched-chain amino acid aminotransferase: SPISAL_00645.
Step 6: New starting compound: 2-Oxobutanoate => (S)-2-Aceto-2-hydroxybutanoate. Pyruvate + 2-Oxobutanoate <=> (S)-2-Aceto-2-hydroxybutanoate + CO2 (R08648, EC 2.2.1.6). Catalysed by acetolactate synthase I/II/III large subunit: SPISAL_06330; acetolactate synthase I/III small subunit: SPISAL_02585.
Step 7: (S)-2-Aceto-2-hydroxybutanoate <=> (R)-3-Hydroxy-3-methyl-2-oxopentanoate (R05069, EC 1.1.1.86). Catalysed by ketol-acid reductoisomerase: SPISAL_02590.
Step 8: (R)-3-Hydroxy-3-methyl-2-oxopentanoate => (R)-2,3-Dihydroxy-3-methylpentanoate. (R)-2,3-Dihydroxy-3-methylpentanoate + NADP+ <=> (R)-3-Hydroxy-3-methyl-2-oxopentanoate + NADPH + H+ (R05068, EC 1.1.1.86). Catalysed by ketol-acid reductoisomerase: SPISAL_02590.
Step 9: (R)-2,3-Dihydroxy-3-methylpentanoate => (S)-3-Methyl-2-oxopentanoic acid. (R)-2,3-Dihydroxy-3-methylpentanoate <=> (S)-3-Methyl-2-oxopentanoic acid + H2O (R05070, EC 4.2.1.9). Catalysed by dihydroxy-acid dehydratase: SPISAL_01570.
Step 10: (S)-3-Methyl-2-oxopentanoic acid <=> L-Isoleucine. L-Isoleucine + 2-Oxoglutarate <=> (S)-3-Methyl-2-oxopentanoic acid + L-Glutamate (R02199, EC 2.6.1.42). Catalysed by branched-chain amino acid aminotransferase: SPISAL_00645.

Citrate cycle, first carbon oxidation, oxaloacetate => 2-oxoglutarate (module M00010, complete in this genome)
Step 1: Oxaloacetate + Acetyl-CoA => Citrate. Citrate + CoA <=> Acetyl-CoA + H2O + Oxaloacetate (R00351, EC 2.3.3.1, 2.3.3.5). Catalysed by citrate synthase: SPISAL_01410; 2-methylcitrate synthase: SPISAL_00390.
Step 2: Citrate => Isocitrate. Citrate <=> cis-Aconitate + H2O (R01325, EC 4.2.1.3). Catalysed by aconitate hydratase: SPISAL_05850. Then: Isocitrate <=> cis-Aconitate + H2O (R01900, EC 4.2.1.3). Catalysed by aconitate hydratase: SPISAL_05850. Alternatively: Citrate <=> Isocitrate (R01324, EC 4.2.1.3). Catalysed by aconitate hydratase: SPISAL_05850.
Step 3: Isocitrate => 2-Oxoglutarate. Isocitrate + NADP+ <=> Oxalosuccinate + NADPH + H+ (R01899, EC 1.1.1.42). Catalysed by isocitrate dehydrogenase: SPISAL_03800. Then: Oxalosuccinate <=> 2-Oxoglutarate + CO2 (R00268, EC 1.1.1.42). Catalysed by isocitrate dehydrogenase: SPISAL_03800. Alternatively: Isocitrate + NADP+ <=> 2-Oxoglutarate + CO2 + NADPH + H+ (R00267, EC 1.1.1.42). Catalysed by isocitrate dehydrogenase: SPISAL_03800.

Ornithine biosynthesis, glutamate => ornithine (module M00028, complete in this genome)
Step 1: L-Glutamate => N-Acetyl-L-glutamate. Acetyl-CoA + L-Glutamate <=> CoA + N-Acetyl-L-glutamate (R00259, EC 2.3.1.1). Catalysed by glutamate N-acetyltransferase / amino-acid N-acetyltransferase: SPISAL_06780; amino-acid N-acetyltransferase: SPISAL_08190.
Step 2: N-Acetyl-L-glutamate => N-Acetyl-L-glutamate 5-phosphate. ATP + N-Acetyl-L-glutamate <=> ADP + N-Acetyl-L-glutamate 5-phosphate (R02649, EC 2.7.2.8). Catalysed by acetylglutamate kinase: SPISAL_01040.
Step 3: N-Acetyl-L-glutamate 5-phosphate => N-Acetyl-L-glutamate 5-semialdehyde. N-Acetyl-L-glutamate 5-semialdehyde + Orthophosphate + NADP+ <=> N-Acetyl-L-glutamate 5-phosphate + NADPH + H+ (R03443, EC 1.2.1.38). Catalysed by N-acetyl-gamma-glutamyl-phosphate reductase: SPISAL_07685.
Step 4: N-Acetyl-L-glutamate 5-semialdehyde => N-Acetylornithine. N-Acetylornithine + 2-Oxoglutarate <=> N-Acetyl-L-glutamate 5-semialdehyde + L-Glutamate (R02283, EC 2.6.1.11). Catalysed by acetylornithine/N-succinyldiaminopimelate aminotransferase: SPISAL_06590.
Step 5: N-Acetylornithine => L-Ornithine. N-Acetylornithine + L-Glutamate <=> L-Ornithine + N-Acetyl-L-glutamate (R02282, EC 2.3.1.35). Catalysed by glutamate N-acetyltransferase / amino-acid N-acetyltransferase: SPISAL_06780.

Leucine biosynthesis, 2-oxoisovalerate => 2-oxoisocaproate (module M00432, complete in this genome)
Step 1: 3-Methyl-2-oxobutanoic acid + Acetyl-CoA => alpha-Isopropylmalate. alpha-Isopropylmalate + CoA <=> Acetyl-CoA + 3-Methyl-2-oxobutanoic acid + H2O (R01213, EC 2.3.3.13). Catalysed by 2-isopropylmalate synthase: SPISAL_02600, SPISAL_05945.
Step 2: alpha-Isopropylmalate => (2R,3S)-3-Isopropylmalate. alpha-Isopropylmalate <=> 2-Isopropylmaleate + H2O (R03968, EC 4.2.1.33). Catalysed by 3-isopropylmalate/(R)-2-methylmalate dehydratase large subunit: SPISAL_06485; 3-isopropylmalate/(R)-2-methylmalate dehydratase small subunit: leuD (SPISAL_06480). Then: (2R,3S)-3-Isopropylmalate <=> 2-Isopropylmaleate + H2O (R04001, EC 4.2.1.33). Catalysed by 3-isopropylmalate/(R)-2-methylmalate dehydratase large subunit: SPISAL_06485; 3-isopropylmalate/(R)-2-methylmalate dehydratase small subunit: leuD.
Step 3: (2R,3S)-3-Isopropylmalate => 4-Methyl-2-oxopentanoate. (2R,3S)-3-Isopropylmalate + NAD+ <=> (2S)-2-Isopropyl-3-oxosuccinate + NADH + H+ (R04426, EC 1.1.1.85). Catalysed by 3-isopropylmalate dehydrogenase: SPISAL_06475. Then: 4-Methyl-2-oxopentanoate + CO2 <=> (2S)-2-Isopropyl-3-oxosuccinate (R01652). Non-enzymatic.

Isoleucine biosynthesis, pyruvate => 2-oxobutanoate (module M00535, partly present)
Step 1: Pyruvate => (R)-2-Methylmalate. Reaction R07399. No gene is listed for this step.
Step 2: (R)-2-Methylmalate => 2-Methylmaleate. (R)-2-Methylmalate <=> 2-Methylmaleate + H2O (R03896, EC 4.2.1.35). Catalysed by 3-isopropylmalate/(R)-2-methylmalate dehydratase large subunit: SPISAL_06485; 3-isopropylmalate/(R)-2-methylmalate dehydratase small subunit: leuD.
Step 3: 2-Methylmaleate => D-erythro-3-Methylmalate. 2-Methylmaleate + H2O <=> D-erythro-3-Methylmalate (R03898, EC 4.2.1.35). Catalysed by 3-isopropylmalate/(R)-2-methylmalate dehydratase large subunit: SPISAL_06485; 3-isopropylmalate/(R)-2-methylmalate dehydratase small subunit: leuD.
Step 4: D-erythro-3-Methylmalate => 2-Oxobutanoate. 2-Oxobutanoate + CO2 + NADH + H+ <=> D-erythro-3-Methylmalate + NAD+ (R00994, EC 1.1.1.85). Catalysed by 3-isopropylmalate dehydrogenase: SPISAL_06475.

Further reactions
- L-Aspartate => 4-Phospho-L-aspartate. ATP + L-Aspartate <=> ADP + 4-Phospho-L-aspartate (R00480, EC 2.7.2.4). Catalysed by aspartate kinase: SPISAL_03780.
- 4-Phospho-L-aspartate => L-Aspartate 4-semialdehyde. L-Aspartate 4-semialdehyde + Orthophosphate + NADP+ <=> 4-Phospho-L-aspartate + NADPH + H+ (R02291, EC 1.2.1.11). Catalysed by aspartate-semialdehyde dehydrogenase: SPISAL_06470.
- Links 2-Oxoglutarate + L-Phenylalanine and L-Glutamate + Phenylpyruvate. L-Phenylalanine + 2-Oxoglutarate <=> Phenylpyruvate + L-Glutamate (R00694, EC 2.6.1.1). Catalysed by aspartate aminotransferase: SPISAL_03465.
- Links 2-Oxoglutarate + L-Tyrosine and L-Glutamate + 3-(4-Hydroxyphenyl)pyruvate. L-Tyrosine + 2-Oxoglutarate <=> 3-(4-Hydroxyphenyl)pyruvate + L-Glutamate (R00734, EC 2.6.1.1). Catalysed by aspartate aminotransferase: SPISAL_03465.
- 2-Oxoglutarate => Succinyl-CoA. 2-Oxoglutarate + CoA + NAD+ <=> Succinyl-CoA + CO2 + NADH + H+ (R08549, EC 1.2.1.105). Catalysed by 2-oxoglutarate dehydrogenase E1 component: sucA (SPISAL_00375); dihydrolipoyl dehydrogenase: SPISAL_00205, SPISAL_00385; 2-oxoglutarate dehydrogenase E2 component (dihydrolipoamide succinyltransferase): SPISAL_00380.
- 2-Oxoadipate => Glutaryl-CoA. 2-Oxoadipate + CoA + NAD+ <=> Glutaryl-CoA + CO2 + NADH + H+ (R01933, EC 1.2.1.-). Catalysed by dihydrolipoyl dehydrogenase: SPISAL_00205, SPISAL_00385; 2-oxoglutarate dehydrogenase E2 component (dihydrolipoamide succinyltransferase): SPISAL_00380.
- Pyruvate => Acetyl-CoA. Pyruvate + CoA + NAD+ <=> Acetyl-CoA + CO2 + NADH + H+ (R00209, EC 1.2.1.104). Catalysed by pyruvate dehydrogenase E1 component: aceE (SPISAL_00215), SPISAL_00495; dihydrolipoyl dehydrogenase: SPISAL_00205, SPISAL_00385; pyruvate dehydrogenase E2 component (dihydrolipoyllysine-residue acetyltransferase): SPISAL_00210.
- 3-Methyl-2-oxobutanoic acid => 2-Methylpropanoyl-CoA. 3-Methyl-2-oxobutanoic acid + CoA + NAD+ <=> 2-Methylpropanoyl-CoA + CO2 + NADH + H+ (R01210, EC 1.2.1.25). Catalysed by dihydrolipoyl dehydrogenase: SPISAL_00205, SPISAL_00385.
- 2-Oxobutanoate <=> (S)-2-Aminobutanoate. (S)-2-Aminobutanoate + 2-Oxoglutarate <=> 2-Oxobutanoate + L-Glutamate (R10991, EC 2.6.1.42). Catalysed by branched-chain amino acid aminotransferase: SPISAL_00645.
- (S)-3-Methyl-2-oxopentanoic acid => (S)-2-Methylbutanoyl-CoA. (S)-3-Methyl-2-oxopentanoic acid + CoA + NAD+ <=> (S)-2-Methylbutanoyl-CoA + CO2 + NADH + H+ (R03171, EC 1.2.1.25). Catalysed by dihydrolipoyl dehydrogenase: SPISAL_00205, SPISAL_00385.
- Oxaloacetate <=> L-Aspartate. L-Aspartate + 2-Oxoglutarate <=> Oxaloacetate + L-Glutamate (R00355, EC 2.6.1.1). Catalysed by aspartate aminotransferase: SPISAL_03465.
- alpha-Isopropylmalate => (2R,3S)-3-Isopropylmalate. (2R,3S)-3-Isopropylmalate <=> alpha-Isopropylmalate (R10170, EC 4.2.1.33). Catalysed by 3-isopropylmalate/(R)-2-methylmalate dehydratase large subunit: SPISAL_06485; 3-isopropylmalate/(R)-2-methylmalate dehydratase small subunit: leuD.
- (2R,3S)-3-Isopropylmalate => 4-Methyl-2-oxopentanoate. (2R,3S)-3-Isopropylmalate + NAD+ <=> 4-Methyl-2-oxopentanoate + CO2 + NADH + H+ (R10052, EC 1.1.1.85). Catalysed by 3-isopropylmalate dehydrogenase: SPISAL_06475.
- 4-Methyl-2-oxopentanoate <=> L-Leucine. L-Leucine + 2-Oxoglutarate <=> 4-Methyl-2-oxopentanoate + L-Glutamate (R01090, EC 2.6.1.42). Catalysed by branched-chain amino acid aminotransferase: SPISAL_00645.
- 4-Methyl-2-oxopentanoate => 3-Methylbutanoyl-CoA. 4-Methyl-2-oxopentanoate + CoA + NAD+ <=> 3-Methylbutanoyl-CoA + CO2 + NADH + H+ (R01651, EC 1.2.1.25). Catalysed by dihydrolipoyl dehydrogenase: SPISAL_00205, SPISAL_00385.
- L-Alanine <=> Pyruvate. L-Alanine + Glyoxylate <=> Pyruvate + Glycine (R00369, EC 2.6.1.44). Catalysed by alanine-glyoxylate transaminase / serine-glyoxylate transaminase / serine-pyruvate transaminase: SPISAL_04895.
- 2-(2'-Methylthio)ethylmalic acid <=> 3-(2'-Methylthio)ethylmalic acid (R08620, EC 4.2.1.170). Catalysed by 3-isopropylmalate/(R)-2-methylmalate dehydratase large subunit: SPISAL_06485.
- Links 2-Oxo-5-methylthiopentanoic acid and Homomethionine. 2-Oxo-5-methylthiopentanoic acid + L-Amino acid <=> Homomethionine + 2-Oxo acid (R08622, EC 2.6.1.-). Catalysed by branched-chain amino acid aminotransferase: SPISAL_00645.
- 2-(3'-Methylthio)propylmalic acid <=> 3-(3'-Methylthio)propylmalic acid (R08624, EC 4.2.1.170). Catalysed by 3-isopropylmalate/(R)-2-methylmalate dehydratase large subunit: SPISAL_06485.
- Links 2-Oxo-6-methylthiohexanoic acid and Dihomomethionine. 2-Oxo-6-methylthiohexanoic acid + L-Amino acid <=> Dihomomethionine + 2-Oxo acid (R08626, EC 2.6.1.-). Catalysed by branched-chain amino acid aminotransferase: SPISAL_00645.
- 2-(4'-Methylthio)butylmalic acid <=> 3-(4'-Methylthio)butylmalic acid (R08628, EC 4.2.1.170). Catalysed by 3-isopropylmalate/(R)-2-methylmalate dehydratase large subunit: SPISAL_06485.
- 2-(5'-Methylthio)pentylmalic acid <=> 3-(5'-Methylthio)pentylmalic acid (R08634, EC 4.2.1.170). Catalysed by 3-isopropylmalate/(R)-2-methylmalate dehydratase large subunit: SPISAL_06485.
- 2-(6'-Methylthio)hexylmalic acid <=> 3-(6'-Methylthio)hexylmalic acid (R08641, EC 4.2.1.170). Catalysed by 3-isopropylmalate/(R)-2-methylmalate dehydratase large subunit: SPISAL_06485.
- 2-(7'-Methylthio)heptylmalic acid <=> 3-(7'-Methylthio)heptylmalic acid (R08645, EC 4.2.1.170). Catalysed by 3-isopropylmalate/(R)-2-methylmalate dehydratase large subunit: SPISAL_06485.

Modules complete in this genome
- Valine/isoleucine biosynthesis, pyruvate => valine / 2-oxobutanoate => isoleucine (M00019)
- Ornithine biosynthesis, glutamate => ornithine (M00028)
- Citrate cycle, first carbon oxidation, oxaloacetate => 2-oxoglutarate (M00010)
- Citrate cycle, second carbon oxidation, 2-oxoglutarate => oxaloacetate (M00011)
- Leucine biosynthesis, 2-oxoisovalerate => 2-oxoisocaproate (M00432)
- Pyruvate oxidation, pyruvate => acetyl-CoA (M00307)
